# Degradation of aromatic compounds - Paraburkholderia dioscoreae
KEGG pathway pdio01220
Organism: Paraburkholderia dioscoreae (Prokaryotes > Bacteria > Betaproteobacteria > Paraburkholderia)
Derived from the reference map by orthology, which does not show that the pathway is active here.
Class: Pathway map

Microorganisms are known to be capable of degrading diverse chemical substances including man-made chemicals in the environment that are mostly aromatic compounds. This diagram illustrates combination patterns of reaction modules for biodegradation of aromatic compounds, consisting of three main types of ring dihydroxylation modules, followed by meta- or ortho-cleavage modules, together with an optional preprocessing module for converting methyl group to carboxyl group on the aromatic ring.

Benzoate degradation, benzoate => catechol / methylbenzoate => methylcatechol (module M00551, complete in this genome)
1) Benzoate => (1R,6S)-1,6-Dihydroxycyclohexa-2,4-diene-1-carboxylate. Benzoate + NADH + H+ + Oxygen <=> (1R,6S)-1,6-Dihydroxycyclohexa-2,4-diene-1-carboxylate + NAD+ (R05621, EC 1.14.12.10). Catalysed by benzoate/toluate 1,2-dioxygenase subunit alpha: benA (PDMSB3_2243.1); benzoate/toluate 1,2-dioxygenase subunit beta: benB (PDMSB3_2244.1); benzoate/toluate 1,2-dioxygenase reductase component: benC (PDMSB3_2245.1).
2) (1R,6S)-1,6-Dihydroxycyclohexa-2,4-diene-1-carboxylate => Catechol. (1R,6S)-1,6-Dihydroxycyclohexa-2,4-diene-1-carboxylate + NAD+ <=> Catechol + NADH + CO2 + H+ (R00813, EC 1.3.1.25). Catalysed by dihydroxycyclohexadiene carboxylate dehydrogenase: benD (PDMSB3_2246.1).
3) New starting compound: Toluate => cis-1,2-Dihydroxy-4-methylcyclohexa-3,5-diene-1-carboxylate. Toluate + Oxygen + NADH + H+ <=> cis-1,2-Dihydroxy-4-methylcyclohexa-3,5-diene-1-carboxylate + NAD+ (R05290, EC 1.14.12.-). Catalysed by benzoate/toluate 1,2-dioxygenase subunit alpha: benA; benzoate/toluate 1,2-dioxygenase subunit beta: benB; benzoate/toluate 1,2-dioxygenase reductase component: benC.
4) cis-1,2-Dihydroxy-4-methylcyclohexa-3,5-diene-1-carboxylate => 4-Methylcatechol. cis-1,2-Dihydroxy-4-methylcyclohexa-3,5-diene-1-carboxylate + NAD+ <=> 4-Methylcatechol + CO2 + NADH + H+ (R05292, EC 1.3.1.67). Catalysed by dihydroxycyclohexadiene carboxylate dehydrogenase: benD.
5) New starting compound: o-Toluate => 1,2-Dihydroxy-6-methylcyclohexa-3,5-dienecarboxylate. o-Toluate + Oxygen + NADH + H+ <=> 1,2-Dihydroxy-6-methylcyclohexa-3,5-dienecarboxylate + NAD+ (R05428, EC 1.14.12.-). Catalysed by benzoate/toluate 1,2-dioxygenase subunit alpha: benA; benzoate/toluate 1,2-dioxygenase subunit beta: benB; benzoate/toluate 1,2-dioxygenase reductase component: benC.
6) 1,2-Dihydroxy-6-methylcyclohexa-3,5-dienecarboxylate => 2,3-Dihydroxytoluene. 1,2-Dihydroxy-6-methylcyclohexa-3,5-dienecarboxylate + NAD+ <=> 2,3-Dihydroxytoluene + NADH + CO2 + H+ (R05314, EC 1.3.1.68). Catalysed by dihydroxycyclohexadiene carboxylate dehydrogenase: benD.
7) New starting compound: m-Methylbenzoate => 1,6-Dihydroxy-5-methylcyclohexa-2,4-dienecarboxylate. m-Methylbenzoate + NADH + Oxygen + H+ <=> 1,6-Dihydroxy-5-methylcyclohexa-2,4-dienecarboxylate + NAD+ (R05665, EC 1.14.12.-). Catalysed by benzoate/toluate 1,2-dioxygenase subunit alpha: benA; benzoate/toluate 1,2-dioxygenase subunit beta: benB; benzoate/toluate 1,2-dioxygenase reductase component: benC.
8) 1,6-Dihydroxy-5-methylcyclohexa-2,4-dienecarboxylate => 2,3-Dihydroxytoluene. 1,6-Dihydroxy-5-methylcyclohexa-2,4-dienecarboxylate + NAD+ <=> 2,3-Dihydroxytoluene + CO2 + NADH + H+ (R05309, EC 1.3.1.-). Catalysed by dihydroxycyclohexadiene carboxylate dehydrogenase: benD.

Trans-cinnamate degradation, trans-cinnamate => acetyl-CoA (module M00545, complete in this genome)
1) trans-Cinnamate => cis-3-(3-Carboxyethenyl)-3,5-cyclohexadiene-1,2-diol. trans-Cinnamate + Oxygen + NADH + H+ <=> cis-3-(3-Carboxyethenyl)-3,5-cyclohexadiene-1,2-diol + NAD+ (R06783, EC 1.14.12.19). Catalysed by 3-phenylpropionate/trans-cinnamate dioxygenase ferredoxin reductase component: PDMSB3_0222, thcD (PDMSB3_2399.1), thcD (PDMSB3_2476.1), camA (PDMSB3_2483.1), hcaD (PDMSB3_3295.1); 3-phenylpropionate/trans-cinnamate dioxygenase ferredoxin component: PDMSB3_1033.1.
2) cis-3-(3-Carboxyethenyl)-3,5-cyclohexadiene-1,2-diol => trans-2,3-Dihydroxycinnamate. Reaction R06785. No gene is listed for this step.
3) From the substrate of step 1: trans-Cinnamate => trans-3-Hydroxycinnamate. Reaction R06781. No gene is listed for this step.
4) trans-3-Hydroxycinnamate => trans-2,3-Dihydroxycinnamate. trans-3-Hydroxycinnamate + Oxygen + NADH + H+ <=> trans-2,3-Dihydroxycinnamate + H2O + NAD+ (R06787, EC 1.14.13.127). Catalysed by 3-(3-hydroxy-phenyl)propionate hydroxylase: mhpA (PDMSB3_0763.1), PDMSB3_1879.1, PDMSB3_2268.1, PDMSB3_2997.1.
5) trans-2,3-Dihydroxycinnamate => 2-Hydroxy-6-ketononatrienedioate. trans-2,3-Dihydroxycinnamate + Oxygen <=> 2-Hydroxy-6-ketononatrienedioate (R06788, EC 1.13.11.16). Catalysed by 2,3-dihydroxyphenylpropionate 1,2-dioxygenase: mhpB (PDMSB3_0764.1).
6) 2-Hydroxy-6-ketononatrienedioate => 2-Hydroxy-2,4-pentadienoate. 2-Hydroxy-6-ketononatrienedioate + H2O <=> 2-Hydroxy-2,4-pentadienoate + Fumarate (R06789, EC 3.7.1.14). Catalysed by 2-hydroxy-6-oxonona-2,4-dienedioate hydrolase: mhpC (PDMSB3_0769.1).
7) 2-Hydroxy-2,4-pentadienoate => 4-Hydroxy-2-oxopentanoate. 2-Hydroxy-2,4-pentadienoate + H2O <=> 4-Hydroxy-2-oxopentanoate (R02601, EC 4.2.1.80). Catalysed by 2-keto-4-pentenoate hydratase: mhpD (PDMSB3_0765.1).
8) 4-Hydroxy-2-oxopentanoate => Acetaldehyde. Acetaldehyde + Pyruvate <=> 4-Hydroxy-2-oxopentanoate (R00750, EC 4.1.3.39). Catalysed by 4-hydroxy 2-oxovalerate aldolase: mhpE (PDMSB3_0767.1).
9) Acetaldehyde => Acetyl-CoA. Acetaldehyde + CoA + NAD+ <=> Acetyl-CoA + NADH + H+ (R00228, EC 1.2.1.10). Catalysed by acetaldehyde dehydrogenase: mhpF (PDMSB3_0766.1).

Homoprotocatechuate degradation, homoprotocatechuate => 2-oxohept-3-enedioate (module M00533, complete in this genome)
1) 3,4-Dihydroxyphenylacetate => 2-Hydroxy-5-carboxymethylmuconate semialdehyde. 3,4-Dihydroxyphenylacetate + Oxygen <=> 2-Hydroxy-5-carboxymethylmuconate semialdehyde (R03303, EC 1.13.11.15). Catalysed by 3,4-dihydroxyphenylacetate 2,3-dioxygenase: hpcB (PDMSB3_1096.1).
2) 2-Hydroxy-5-carboxymethylmuconate semialdehyde => 5-Carboxymethyl-2-hydroxymuconate. 2-Hydroxy-5-carboxymethylmuconate semialdehyde + NAD+ + H2O <=> 5-Carboxymethyl-2-hydroxymuconate + NADH + H+ (R04418, EC 1.2.1.60). Catalysed by 5-carboxymethyl-2-hydroxymuconic-semialdehyde dehydrogenase: hpcC (PDMSB3_1097.1).
3) 5-Carboxymethyl-2-hydroxymuconate <=> 5-Carboxy-2-oxohept-3-enedioate (R04379, EC 5.3.3.10). Catalysed by 5-carboxymethyl-2-hydroxymuconate isomerase: PDMSB3_1095.1.
4) 5-Carboxy-2-oxohept-3-enedioate => 2-Hydroxyhepta-2,4-dienedioate. 5-Carboxy-2-oxohept-3-enedioate <=> 2-Hydroxyhepta-2,4-dienedioate + CO2 (R04380, EC 4.1.1.68). Catalysed by 5-oxopent-3-ene-1,2,5-tricarboxylate decarboxylase / 2-hydroxyhepta-2,4-diene-1,7-dioate isomerase: PDMSB3_1098.1, PDMSB3_1099.1.
5) 2-Hydroxyhepta-2,4-dienedioate => 2-Oxohept-3-enedioate. 2-Oxohept-3-enedioate <=> 2-Hydroxyhepta-2,4-dienedioate (R04134, EC 5.3.3.-). Catalysed by 5-oxopent-3-ene-1,2,5-tricarboxylate decarboxylase / 2-hydroxyhepta-2,4-diene-1,7-dioate isomerase: PDMSB3_1098.1, PDMSB3_1099.1.

Catechol ortho-cleavage, catechol => 3-oxoadipate (module M00568, complete in this genome)
1) Catechol => cis,cis-Muconate. Catechol + Oxygen <=> cis,cis-Muconate (R00817, EC 1.13.11.1). Catalysed by catechol 1,2-dioxygenase: catA (PDMSB3_2232).
2) cis,cis-Muconate <=> (S)-5-Oxo-2,5-dihydrofuran-2-acetate (R06989, EC 5.5.1.1). Catalysed by muconate cycloisomerase: catB (PDMSB3_2233).
3) (S)-5-Oxo-2,5-dihydrofuran-2-acetate <=> 2-Oxo-2,3-dihydrofuran-5-acetate (R06990, EC 5.3.3.4). Catalysed by muconolactone D-isomerase: catC (PDMSB3_2231).
4) 2-Oxo-2,3-dihydrofuran-5-acetate => 3-Oxoadipate. 2-Oxo-2,3-dihydrofuran-5-acetate + H2O <=> 3-Oxoadipate (R02991, EC 3.1.1.24). Catalysed by 3-oxoadipate enol-lactonase: PDMSB3_0299, catD (PDMSB3_2730.1), PDMSB3_2797.1.

Further reactions
2-Hydroxymuconate semialdehyde => 2-Hydroxy-2,4-pentadienoate. 2-Hydroxy-2,4-pentadienoate + Formate <=> 2-Hydroxymuconate semialdehyde + H2O (R02604, EC 3.7.1.9). Catalysed by 2-hydroxymuconate-semialdehyde hydrolase: PDMSB3_1995.1.
2-Hydroxy-5-methyl-cis,cis-muconic semialdehyde => 2-Hydroxy-cis-hex-2,4-dienoate. 2-Hydroxy-5-methyl-cis,cis-muconic semialdehyde + H2O <=> Formate + 2-Hydroxy-cis-hex-2,4-dienoate (R05865, EC 3.7.1.9). Catalysed by 2-hydroxymuconate-semialdehyde hydrolase: PDMSB3_1995.1.
Naphthalene => cis-1,2-Dihydronaphthalene-1,2-diol. Naphthalene + Oxygen + NADH + H+ <=> cis-1,2-Dihydronaphthalene-1,2-diol + NAD+ (R02968, EC 1.14.12.12). Catalysed by naphthalene 1,2-dioxygenase ferredoxin component: doxA (PDMSB3_0226).
Phthalate => cis-4,5-Dihydroxycyclohexa-1(6),2-diene-1,2-dicarboxylate. Phthalate + Oxygen + NADH + H+ <=> cis-4,5-Dihydroxycyclohexa-1(6),2-diene-1,2-dicarboxylate + NAD+ (R03630, EC 1.14.12.7). Catalysed by phthalate 4,5-dioxygenase: PDMSB3_0711.1.
Succinate + 2-Hydroxy-2,4-pentadienoate => 2-Hydroxy-6-oxonona-2,4-diene-1,9-dioate. 2-Hydroxy-2,4-pentadienoate + Succinate <=> 2-Hydroxy-6-oxonona-2,4-diene-1,9-dioate + H2O (R02603, EC 3.7.1.14). Catalysed by 2-hydroxy-6-oxonona-2,4-dienedioate hydrolase: mhpC.
4-Methylcatechol => 3-Methyl-cis,cis-hexadienedioate. 4-Methylcatechol + Oxygen <=> 3-Methyl-cis,cis-hexadienedioate (R05299, EC 1.13.11.1). Catalysed by catechol 1,2-dioxygenase: catA.
3-Methyl-cis,cis-hexadienedioate <=> 3-Methylmuconolactone (R09229, EC 5.5.1.1). Catalysed by muconate cycloisomerase: catB.
Toluate => cis-1,2-Dihydroxy-4-methylcyclohexa-3,5-diene-1-carboxylate. Toluate + Oxygen + NADPH + H+ <=> cis-1,2-Dihydroxy-4-methylcyclohexa-3,5-diene-1-carboxylate + NADP+ (R05291, EC 1.14.12.-). Catalysed by benzoate/toluate 1,2-dioxygenase subunit alpha: benA; benzoate/toluate 1,2-dioxygenase subunit beta: benB; benzoate/toluate 1,2-dioxygenase reductase component: benC.
cis-1,2-Dihydroxy-4-methylcyclohexa-3,5-diene-1-carboxylate => 4-Methylcatechol. cis-1,2-Dihydroxy-4-methylcyclohexa-3,5-diene-1-carboxylate + NADP+ <=> 4-Methylcatechol + CO2 + NADPH + H+ (R05293, EC 1.3.1.67). Catalysed by dihydroxycyclohexadiene carboxylate dehydrogenase: benD.
3,4-Dihydroxybenzoate => 3-Carboxy-cis,cis-muconate. 3,4-Dihydroxybenzoate + Oxygen <=> 3-Carboxy-cis,cis-muconate (R01631, EC 1.13.11.3). Catalysed by protocatechuate 3,4-dioxygenase, alpha subunit: pcaG (PDMSB3_0276.1); protocatechuate 3,4-dioxygenase, beta subunit: pcaH (PDMSB3_0277.1).
3-Carboxy-cis,cis-muconate => 2-Carboxy-2,5-dihydro-5-oxofuran-2-acetate. 2-Carboxy-2,5-dihydro-5-oxofuran-2-acetate <=> 3-Carboxy-cis,cis-muconate (R03307, EC 5.5.1.2). Catalysed by 3-carboxy-cis,cis-muconate cycloisomerase: pcaB (PDMSB3_2731.1).
2-Carboxy-2,5-dihydro-5-oxofuran-2-acetate => 2-Oxo-2,3-dihydrofuran-5-acetate. 2-Carboxy-2,5-dihydro-5-oxofuran-2-acetate <=> 2-Oxo-2,3-dihydrofuran-5-acetate + CO2 (R03470, EC 4.1.1.44). Catalysed by 4-carboxymuconolactone decarboxylase: PDMSB3_1924, PDMSB3_1964.1, PDMSB3_2178.1, pcaC (PDMSB3_2729.1).
4-Hydroxybenzoate => 3,4-Dihydroxybenzoate. 4-Hydroxybenzoate + Oxygen + NADPH + H+ <=> 3,4-Dihydroxybenzoate + NADP+ + H2O (R01298, EC 1.14.13.2). Catalysed by p-hydroxybenzoate 3-monooxygenase: praI (PDMSB3_2296).
Benzoate => (1R,6S)-1,6-Dihydroxycyclohexa-2,4-diene-1-carboxylate. Benzoate + NADPH + H+ + Oxygen <=> (1R,6S)-1,6-Dihydroxycyclohexa-2,4-diene-1-carboxylate + NADP+ (R05622, EC 1.14.12.10). Catalysed by benzoate/toluate 1,2-dioxygenase subunit alpha: benA; benzoate/toluate 1,2-dioxygenase subunit beta: benB; benzoate/toluate 1,2-dioxygenase reductase component: benC.
Phenol => 4-Hydroxybenzoate. 4-Hydroxybenzoate <=> Phenol + CO2 (R01238, EC 4.1.1.61). Catalysed by flavin prenyltransferase: ubiX (PDMSB3_0740.1), ubiX (PDMSB3_3952).
epsilon-Caprolactone => 6-Hydroxyhexanoic acid. epsilon-Caprolactone + H2O <=> 6-Hydroxyhexanoic acid (R03751, EC 3.1.1.17). Catalysed by gluconolactonase: PDMSB3_0958.1, PDMSB3_2766.1.
4-Hydroxyphenylacetate => 3,4-Dihydroxyphenylacetate. 4-Hydroxyphenylacetate + Oxygen + NADH + H+ <=> 3,4-Dihydroxyphenylacetate + NAD+ + H2O (R02698, EC 1.14.14.9). Catalysed by flavin reductase (NADH): hpaC (PDMSB3_0783.1).
2-Hydroxy-6-oxoocta-2,4,7-trienoate => Acrylic acid + 2-Hydroxy-2,4-pentadienoate. 2-Hydroxy-6-oxoocta-2,4,7-trienoate + H2O <=> 2-Hydroxy-2,4-pentadienoate + Acrylic acid (R05362, EC 3.7.1.9). Catalysed by 2-hydroxymuconate-semialdehyde hydrolase: PDMSB3_1995.1.
2,4-Dichlorophenoxyacetate => 2,4-Dichlorophenol. 2,4-Dichlorophenoxyacetate + 2-Oxoglutarate + Oxygen <=> 2,4-Dichlorophenol + Glyoxylate + Succinate + CO2 (R05419, EC 1.14.11.-). Catalysed by 2,4-dichlorophenoxyacetate dioxygenase: PDMSB3_0951.1, tfdA (PDMSB3_0955.1), tfdA (PDMSB3_0959.1), tfdA (PDMSB3_0971.1).
4-Chlorophenoxyacetate => 4-Chlorophenol. 4-Chlorophenoxyacetate + 2-Oxoglutarate + Oxygen <=> 4-Chlorophenol + Glyoxylate + Succinate + CO2 (R05493, EC 1.14.11.-). Catalysed by 2,4-dichlorophenoxyacetate dioxygenase: PDMSB3_0951.1, tfdA.
3-(3-Hydroxyphenyl)propanoic acid => 3-(2,3-Dihydroxyphenyl)propanoate. 3-(3-Hydroxyphenyl)propanoic acid + Oxygen + NADH + H+ <=> 3-(2,3-Dihydroxyphenyl)propanoate + H2O + NAD+ (R06786, EC 1.14.13.127). Catalysed by 3-(3-hydroxy-phenyl)propionate hydroxylase: mhpA, PDMSB3_1879.1, PDMSB3_2268.1, PDMSB3_2997.1.
3-(2,3-Dihydroxyphenyl)propanoate => 2-Hydroxy-6-oxonona-2,4-diene-1,9-dioate. 3-(2,3-Dihydroxyphenyl)propanoate + Oxygen <=> 2-Hydroxy-6-oxonona-2,4-diene-1,9-dioate (R04376, EC 1.13.11.16). Catalysed by 2,3-dihydroxyphenylpropionate 1,2-dioxygenase: mhpB.
Phenylpropanoate => cis-3-(Carboxy-ethyl)-3,5-cyclo-hexadiene-1,2-diol. Phenylpropanoate + Oxygen + NADH + H+ <=> cis-3-(Carboxy-ethyl)-3,5-cyclo-hexadiene-1,2-diol + NAD+ (R06782, EC 1.14.12.19). Catalysed by 3-phenylpropionate/trans-cinnamate dioxygenase ferredoxin reductase component: PDMSB3_0222, thcD, camA, hcaD; 3-phenylpropionate/trans-cinnamate dioxygenase ferredoxin component: PDMSB3_1033.1.
1-Methylnaphthalene => cis-1,2-Dihydroxy-1,2-dihydro-8-methylnaphthalene. 1-Methylnaphthalene + Oxygen + NADH + H+ <=> cis-1,2-Dihydroxy-1,2-dihydro-8-methylnaphthalene + NAD+ (R06909, EC 1.14.12.12). Catalysed by naphthalene 1,2-dioxygenase ferredoxin component: doxA.
1-Hydroxymethylnaphthalene => 1-Naphthaldehyde. 1-Hydroxymethylnaphthalene + NAD+ <=> 1-Naphthaldehyde + NADH + H+ (R06917, EC 1.1.1.1). Catalysed by S-(hydroxymethyl)glutathione dehydrogenase / alcohol dehydrogenase: frmA (PDMSB3_3655); alcohol dehydrogenase, propanol-preferring: adhA (PDMSB3_2490), adhA (PDMSB3_2518).
(2-Naphthyl)methanol => 2-Naphthaldehyde. (2-Naphthyl)methanol + NAD+ <=> 2-Naphthaldehyde + NADH + H+ (R06927, EC 1.1.1.1). Catalysed by S-(hydroxymethyl)glutathione dehydrogenase / alcohol dehydrogenase: frmA; alcohol dehydrogenase, propanol-preferring: adhA.
Nitrobenzene => Catechol. Nitrobenzene + Oxygen + NADH + H+ <=> Catechol + Nitrite + NAD+ (R07706, EC 1.14.12.23). Catalysed by naphthalene 1,2-dioxygenase ferredoxin component: doxA.
2-Fluorobenzoate => 6-Fluorocyclohexadiene-cis,cis-1,2-diol-1-carboxylate. 2-Fluorobenzoate + NADH + H+ + Oxygen <=> 6-Fluorocyclohexadiene-cis,cis-1,2-diol-1-carboxylate + NAD+ (R08101, EC 1.14.12.10). Catalysed by benzoate/toluate 1,2-dioxygenase subunit alpha: benA; benzoate/toluate 1,2-dioxygenase subunit beta: benB; benzoate/toluate 1,2-dioxygenase reductase component: benC.
3-Fluorobenzoate => 5-Fluorocyclohexadiene-cis,cis-1,2-diol-1-carboxylate. 3-Fluorobenzoate + NADH + H+ + Oxygen <=> 5-Fluorocyclohexadiene-cis,cis-1,2-diol-1-carboxylate + NAD+ (R08109, EC 1.14.12.10). Catalysed by benzoate/toluate 1,2-dioxygenase subunit alpha: benA; benzoate/toluate 1,2-dioxygenase subunit beta: benB; benzoate/toluate 1,2-dioxygenase reductase component: benC.
5-Fluorocyclohexadiene-cis,cis-1,2-diol-1-carboxylate => 4-Fluorocatechol. 5-Fluorocyclohexadiene-cis,cis-1,2-diol-1-carboxylate + NAD+ <=> 4-Fluorocatechol + NADH + CO2 + H+ (R08112, EC 1.3.1.25). Catalysed by dihydroxycyclohexadiene carboxylate dehydrogenase: benD.
4-Fluorobenzoate => 4-Fluorocyclohexadiene-cis,cis-1,2-diol-1-carboxylate. 4-Fluorobenzoate + NADH + H+ + Oxygen <=> 4-Fluorocyclohexadiene-cis,cis-1,2-diol-1-carboxylate + NAD+ (R08110, EC 1.14.12.10). Catalysed by benzoate/toluate 1,2-dioxygenase subunit alpha: benA; benzoate/toluate 1,2-dioxygenase subunit beta: benB; benzoate/toluate 1,2-dioxygenase reductase component: benC.
4-Fluorocyclohexadiene-cis,cis-1,2-diol-1-carboxylate => 4-Fluorocatechol. 4-Fluorocyclohexadiene-cis,cis-1,2-diol-1-carboxylate + NAD+ <=> 4-Fluorocatechol + NADH + CO2 + H+ (R08113, EC 1.3.1.25). Catalysed by dihydroxycyclohexadiene carboxylate dehydrogenase: benD.
2,4-Dinitrotoluene => 4-Methyl-5-nitrocatechol. 2,4-Dinitrotoluene + NADH + Oxygen + H+ <=> 4-Methyl-5-nitrocatechol + NAD+ + Nitrite (R09233, EC 1.14.12.24). Catalysed by naphthalene 1,2-dioxygenase ferredoxin component: doxA.

Modules complete in this genome
Homoprotocatechuate degradation, homoprotocatechuate => 2-oxohept-3-enedioate (M00533)
Trans-cinnamate degradation, trans-cinnamate => acetyl-CoA (M00545)
Benzoate degradation, benzoate => catechol / methylbenzoate => methylcatechol (M00551)
Catechol ortho-cleavage, catechol => 3-oxoadipate (M00568)
